Folate biosynthesis in Desulfovibrio legallii KHC7
Subsystem of EMBL GEMs Desulfovibrio legallii KHC7, a genome-scale metabolic model of Desulfovibrio legallii KHC7. It holds 3 reactions and 1 gene.
The model file names no subsystems; reactions are grouped by the subsystem or pathway that their identifiers have in BiGG, VMH, KEGG or MetaCyc, so a group may be only a fragment of its pathway.

- Dihydroneopterin → Glycolaldehyde + 2 Amino 4 hydroxy 6 hydroxymethyl 7 8 dihydropteridine in the cytosol. Dihydroneopterin aldolase, no gene assigned.
- 4-Aminobenzoate + 2 Amino 4 hydroxy 6 hydroxymethyl 7 8 dihydropteridine → Dihydropteroate + H2O in the cytosol. Dihydropteroate synthase, encoded by WP_092152777.1.
- Chorismate + Ammonium → 4-amino-4-deoxychorismate + H2O in the cytosol. PABB (EC 2.6.1.85), no gene assigned.